A KEGG organism pathway
Organism: Actinocatenispora sera (Prokaryotes > Bacteria > Actinomycetota > Actinocatenispora) (part 2 of 2)
The steps and any description are KEGG's general ones. This genome's genes are matched to them by orthology.

## Further reactions
* L-Glutamate <=> L-Glutamyl-tRNA(Glu). tRNA(Glu) + L-Glutamate + ATP <=> L-Glutamyl-tRNA(Glu) + Diphosphate + AMP (R05578, EC 6.1.1.17). Catalysed by glutamyl-tRNA synthetase: gltX (Asera_52730).
* L-Glutamyl-tRNA(Glu) <=> (S)-4-Amino-5-oxopentanoate. L-Glutamyl-tRNA(Glu) + NADPH + H+ <=> (S)-4-Amino-5-oxopentanoate + tRNA(Glu) + NADP+ (R04109, EC 1.2.1.70). Catalysed by glutamyl-tRNA reductase: hemA (Asera_17980).
* (S)-4-Amino-5-oxopentanoate <=> 5-Aminolevulinate. 5-Aminolevulinate <=> (S)-4-Amino-5-oxopentanoate (R02272, EC 5.4.3.8). Catalysed by glutamate-1-semialdehyde 2,1-aminomutase: hemL (Asera_18220).
* 5-Aminolevulinate <=> Porphobilinogen. 2 5-Aminolevulinate <=> Porphobilinogen + 2 H2O (R00036, EC 4.2.1.24). Catalysed by porphobilinogen synthase: hemB (Asera_18010).
* Porphobilinogen <=> Hydroxymethylbilane. 4 Porphobilinogen + H2O <=> Hydroxymethylbilane + 4 Ammonia (R00084, EC 2.5.1.61). Catalysed by hydroxymethylbilane synthase: hemC1 (Asera_17990).
* Hydroxymethylbilane <=> Uroporphyrinogen III. Hydroxymethylbilane <=> Uroporphyrinogen III + H2O (R03165, EC 4.2.1.75). Catalysed by uroporphyrinogen III methyltransferase / synthase: hemD (Asera_18000).
* Uroporphyrinogen III <=> Precorrin 2. 2 S-Adenosyl-L-methionine + Uroporphyrinogen III <=> 2 S-Adenosyl-L-homocysteine + Precorrin 2 (R03194, EC 2.1.1.107). Catalysed by uroporphyrin-III C-methyltransferase / precorrin-2 dehydrogenase / sirohydrochlorin ferrochelatase: cobA (Asera_55250); uroporphyrinogen III methyltransferase / synthase: hemD.
* Precorrin 2 <=> Sirohydrochlorin. Precorrin 2 + NAD+ <=> Sirohydrochlorin + NADH + H+ (R03947, EC 1.3.1.76). Catalysed by uroporphyrin-III C-methyltransferase / precorrin-2 dehydrogenase / sirohydrochlorin ferrochelatase: cobA.
* Isocitrate <=> Glyoxylate. Isocitrate <=> Succinate + Glyoxylate (R00479, EC 4.1.3.1). Catalysed by isocitrate/methylisocitrate lyase: Asera_47580.
* 3-Phospho-D-glycerate <=> 3-Phosphonooxypyruvate. 3-Phospho-D-glycerate + NAD+ <=> 3-Phosphonooxypyruvate + NADH + H+ (R01513, EC 1.1.1.95). Catalysed by D-3-phosphoglycerate dehydrogenase / 2-oxoglutarate reductase: Asera_11140, serA (Asera_41630).
* D-Fructose 6-phosphate <=> D-Erythrose 4-phosphate. D-Fructose 6-phosphate + Orthophosphate <=> Acetyl phosphate + D-Erythrose 4-phosphate + H2O (R00761, EC 4.1.2.22). Catalysed by xylulose-5-phosphate/fructose-6-phosphate phosphoketolase: xfp (Asera_65960).
* D-Fructose 6-phosphate <=> D-Fructose 1,6-bisphosphate. Diphosphate + D-Fructose 6-phosphate <=> Orthophosphate + D-Fructose 1,6-bisphosphate (R00764, EC 2.7.1.90). Catalysed by ATP-dependent phosphofructokinase / diphosphate-dependent phosphofructokinase: pfkA3, pfkA1.
* D-Ribose 5-phosphate <=> 5-Phospho-alpha-D-ribose 1-diphosphate. ATP + D-Ribose 5-phosphate <=> AMP + 5-Phospho-alpha-D-ribose 1-diphosphate (R01049, EC 2.7.6.1). Catalysed by ribose-phosphate pyrophosphokinase: prs (Asera_02520), Asera_38300.
* L-Serine <=> 5,10-Methylenetetrahydromethanopterin. L-Serine + 5,6,7,8-Tetrahydromethanopterin <=> 5,10-Methylenetetrahydromethanopterin + Glycine + H2O (R09099, EC 2.1.2.1). Catalysed by glycine hydroxymethyltransferase: glyA_1, glyA_2.
* 2-Phospho-D-glycerate <=> 3-Phospho-D-glycerate (R01518, EC 5.4.2.11). Catalysed by 2,3-bisphosphoglycerate-dependent phosphoglycerate mutase: Asera_09350, Asera_20270.
* alpha-D-Glucose 6-phosphate <=> beta-D-Fructose 6-phosphate (R02740, EC 5.3.1.9). Catalysed by glucose-6-phosphate isomerase: pgi.
* Homogentisate <=> 4-Maleylacetoacetate. Homogentisate + Oxygen <=> 4-Maleylacetoacetate (R02519, EC 1.13.11.5). Catalysed by homogentisate 1,2-dioxygenase: hmgA (Asera_18950).
* 4-Hydroxybenzoate <=> Phenol. 4-Hydroxybenzoate <=> Phenol + CO2 (R01238, EC 4.1.1.61). Catalysed by flavin prenyltransferase: ubiX (Asera_06610).
* Formate <=> CO2. Formate + NAD+ <=> H+ + CO2 + NADH (R00519, EC 1.17.1.9). Catalysed by formate dehydrogenase major subunit: Asera_58420; formate dehydrogenase iron-sulfur subunit: Asera_58430.
* Formaldehyde <=> Formate. Formaldehyde + NAD+ + H2O <=> Formate + NADH + H+ (R00604, EC 1.2.1.46). Catalysed by glutathione-independent formaldehyde dehydrogenase: Asera_63050.
* D-Gluconic acid <=> 6-Phospho-D-gluconate. ATP + D-Gluconic acid <=> ADP + 6-Phospho-D-gluconate (R01737, EC 2.7.1.12). Catalysed by gluconokinase: glpK_2 (Asera_44980).
* L-Aspartate 4-semialdehyde <=> (2S,4S)-4-Hydroxy-2,3,4,5-tetrahydrodipicolinate. L-Aspartate 4-semialdehyde + Pyruvate <=> (2S,4S)-4-Hydroxy-2,3,4,5-tetrahydrodipicolinate + H2O (R10147, EC 4.3.3.7). Catalysed by 4-hydroxy-tetrahydrodipicolinate synthase: Asera_22520, dapA2 (Asera_50990).
* L-2,4-Diaminobutanoate <=> 1,3-Diaminopropane. L-2,4-Diaminobutanoate <=> 1,3-Diaminopropane + CO2 (R07650, EC 4.1.1.86). Catalysed by L-2,4-diaminobutyrate decarboxylase: Asera_05390.
* Ectoine <=> 5-Hydroxyectoine. Ectoine + 2-Oxoglutarate + Oxygen <=> 5-Hydroxyectoine + Succinate + CO2 (R08050, EC 1.14.11.55). Catalysed by ectoine hydroxylase: ectD (Asera_55210).
* 3-Oxopimeloyl-CoA <=> Glutaryl-CoA. 3-Oxopimeloyl-CoA + CoA <=> Glutaryl-CoA + Acetyl-CoA (R05586, EC 2.3.1.16). Catalysed by acetyl-CoA acyltransferase: fadA_1, fadA_3, Asera_63290.
* Urate <=> 5-Hydroxyisourate. Urate + Oxygen + H2O <=> 5-Hydroxyisourate + Hydrogen peroxide (R02106, EC 1.7.3.3). Catalysed by urate oxidase: Asera_56240.
* 5-Hydroxyisourate <=> 5-Hydroxy-2-oxo-4-ureido-2,5-dihydro-1H-imidazole-5-carboxylate. 5-Hydroxyisourate + H2O <=> 5-Hydroxy-2-oxo-4-ureido-2,5-dihydro-1H-imidazole-5-carboxylate (R06601, EC 3.5.2.17). Catalysed by 5-hydroxyisourate hydrolase: Asera_56250.
* 5-Hydroxy-2-oxo-4-ureido-2,5-dihydro-1H-imidazole-5-carboxylate <=> (S)-Allantoin. 5-Hydroxy-2-oxo-4-ureido-2,5-dihydro-1H-imidazole-5-carboxylate <=> (S)-Allantoin + CO2 (R06604, EC 4.1.1.97). Catalysed by 2-oxo-4-hydroxy-4-carboxy-5-ureidoimidazoline decarboxylase: Asera_56260.
* (S)-Allantoin <=> Allantoate. (S)-Allantoin + H2O <=> Allantoate (R02425, EC 3.5.2.5). Catalysed by allantoinase: allB (Asera_56180).
* Allantoate <=> (S)-Ureidoglycolate + Urea. Allantoate + H2O <=> (S)-Ureidoglycolate + Urea (R02422, EC 3.5.3.4). Catalysed by allantoicase: alc (Asera_56170).
* Ammonia <=> L-Glutamine. ATP + L-Glutamate + Ammonia <=> ADP + Orthophosphate + L-Glutamine (R00253, EC 6.3.1.2). Catalysed by glutamine synthetase: glnA (Asera_36110), Asera_38120, glnA4-1 (Asera_51480).
* 1,3,7-Trimethyluric acid <=> 3,6,8-Trimethylallantoin. 1,3,7-Trimethyluric acid + Oxygen + 2 H2O <=> 3,6,8-Trimethylallantoin + CO2 + Hydrogen peroxide (R07981, EC 1.7.3.3). Catalysed by urate oxidase: Asera_56240.
* Acrylic acid <=> Acrylamide. Acrylic acid + Ammonia <=> Acrylamide + H2O (R05551, EC 3.5.1.4). Catalysed by amidase: amiB2 (Asera_01510), amiE_1 (Asera_24040), Asera_27430, Asera_31920.
* 3'-Phosphoadenylyl sulfate <=> Adenylyl sulfate. 3'-Phosphoadenylyl sulfate + H2O <=> Adenylyl sulfate + Orthophosphate (R00508, EC 3.1.3.7). Catalysed by 3'(2'), 5'-bisphosphate nucleotidase: Asera_02480; bifunctional oligoribonuclease and PAP phosphatase NrnA: Asera_51230.
* O-Succinyl-L-homoserine + Hydrogen sulfide <=> L-Homocysteine + Succinate (R01288, EC 2.5.1.48). Catalysed by cystathionine gamma-synthase: Asera_01530.
* Anthranilate <=> Anthraniloyl-CoA. ATP + Anthranilate + CoA <=> AMP + Diphosphate + Anthraniloyl-CoA (R00982, EC 6.2.1.32). Catalysed by 2-aminobenzoate-CoA ligase: acs_2 (Asera_63130).
* Anthraniloyl-CoA <=> 2-Amino-5-oxocyclohex-1-enecarbonyl-CoA. Anthraniloyl-CoA + Oxygen + 2 NADH + 2 H+ <=> 2-Amino-5-oxocyclohex-1-enecarbonyl-CoA + H2O + 2 NAD+ (R03998, EC 1.14.13.40). Catalysed by anthraniloyl-CoA monooxygenase: Asera_63120.
* Anthraniloyl-CoA <=> 2-Amino-5-oxocyclohex-1-enecarbonyl-CoA. Anthraniloyl-CoA + Oxygen + 2 NADPH + 2 H+ <=> 2-Amino-5-oxocyclohex-1-enecarbonyl-CoA + H2O + 2 NADP+ (R03999, EC 1.14.13.40). Catalysed by anthraniloyl-CoA monooxygenase: Asera_63120.
* Thiosulfate <=> Sulfite. Thiosulfate + Cyanide ion <=> Sulfite + Thiocyanate (R01931, EC 2.8.1.1). Catalysed by thiosulfate/3-mercaptopyruvate sulfurtransferase: Asera_06890, sseA (Asera_53990).
* Carbamoyl phosphate <=> Ammonia + CO2. ATP + Ammonia + HCO3- <=> ADP + Carbamoyl phosphate + H2O (R00150, EC 2.7.2.2). Catalysed by carbamate kinase: Asera_27880.
* D-Glucose 1-phosphate <=> UDP-glucose. UTP + D-Glucose 1-phosphate <=> Diphosphate + UDP-glucose (R00289, EC 2.7.7.9). Catalysed by UTP--glucose-1-phosphate uridylyltransferase: Asera_03070, Asera_47980.
* UDP-glucose <=> UDP-glucuronate. UDP-glucose + H2O + 2 NAD+ <=> UDP-glucuronate + 2 NADH + 2 H+ (R00286, EC 1.1.1.22). Catalysed by UDPglucose 6-dehydrogenase: Asera_24770.
* Ethanol <=> Acetaldehyde. Ethanol + NADP+ <=> Acetaldehyde + NADPH + H+ (R00746, EC 1.1.1.2). Catalysed by alcohol dehydrogenase (NADP+): Asera_08190.
* Ethanol <=> Acetaldehyde. Ethanol + NAD+ <=> Acetaldehyde + NADH + H+ (R00754, EC 1.1.1.1). Catalysed by alcohol dehydrogenase, propanol-preferring: adh_2 (Asera_45080).
* D-Fructose 1-phosphate <=> Glycerone phosphate. D-Fructose 1-phosphate <=> Glycerone phosphate + D-Glyceraldehyde (R02568, EC 4.1.2.13). Catalysed by fructose-bisphosphate aldolase, class II: Asera_04730, fba.
* alpha-D-Glucose <=> beta-D-Glucose (R01602, EC 5.1.3.3). Catalysed by aldose 1-epimerase: galM (Asera_03660), Asera_63170.
* D-Glucono-1,5-lactone <=> D-Gluconic acid. D-Glucono-1,5-lactone + H2O <=> D-Gluconic acid (R01519, EC 3.1.1.17). Catalysed by gluconolactonase: Asera_53030.
* beta-D-Glucose <=> beta-D-Glucose 6-phosphate. ATP + beta-D-Glucose <=> ADP + beta-D-Glucose 6-phosphate (R01600, EC 2.7.1.2). Catalysed by glucokinase: Asera_04700, Asera_30250, Asera_32740, Asera_47500.
* beta-D-Glucose <=> beta-D-Glucose 6-phosphate. Polyphosphate + beta-D-Glucose <=> Polyphosphate + beta-D-Glucose 6-phosphate (R02187, EC 2.7.1.63). Catalysed by polyphosphate glucokinase: Asera_47590.
* alpha-D-Glucose <=> alpha-D-Glucose 6-phosphate. ATP + alpha-D-Glucose <=> ADP + alpha-D-Glucose 6-phosphate (R01786, EC 2.7.1.2). Catalysed by glucokinase: Asera_04700, Asera_30250, Asera_32740, Asera_47500.
* alpha-D-Glucose <=> alpha-D-Glucose 6-phosphate. Polyphosphate + alpha-D-Glucose <=> Polyphosphate + alpha-D-Glucose 6-phosphate (R02189, EC 2.7.1.63). Catalysed by polyphosphate glucokinase: Asera_47590.
* myo-Inositol <=> 2,4,6/3,5-Pentahydroxycyclohexanone. myo-Inositol + NAD+ <=> 2,4,6/3,5-Pentahydroxycyclohexanone + NADH + H+ (R01183, EC 1.1.1.18). Catalysed by myo-inositol 2-dehydrogenase / D-chiro-inositol 1-dehydrogenase: iolG (Asera_40530).
* 2,4,6/3,5-Pentahydroxycyclohexanone <=> 3D-3,5/4-Trihydroxycyclohexane-1,2-dione. 2,4,6/3,5-Pentahydroxycyclohexanone <=> 3D-3,5/4-Trihydroxycyclohexane-1,2-dione + H2O (R02782, EC 4.2.1.44). Catalysed by inosose dehydratase: Asera_40520.
* 3D-3,5/4-Trihydroxycyclohexane-1,2-dione <=> 5-Deoxy-D-glucuronate. 3D-3,5/4-Trihydroxycyclohexane-1,2-dione + H2O <=> 5-Deoxy-D-glucuronate (R08603, EC 3.7.1.22). Catalysed by 3D-(3,5/4)-trihydroxycyclohexane-1,2-dione acylhydrolase (decyclizing): Asera_40480.
* 5-Deoxy-D-glucuronate <=> 2-Deoxy-5-keto-D-gluconic acid (R08503, EC 5.3.1.30). Catalysed by 5-deoxy-glucuronate isomerase: Asera_40490.
* 2-Deoxy-5-keto-D-gluconic acid <=> 2-Deoxy-5-keto-D-gluconic acid 6-phosphate. 2-Deoxy-5-keto-D-gluconic acid + ATP <=> 2-Deoxy-5-keto-D-gluconic acid 6-phosphate + ADP (R05661, EC 2.7.1.92). Catalysed by 5-dehydro-2-deoxygluconokinase: Asera_40510.
* Cholesterol <=> Cholest-4-en-3-one. Cholesterol + Oxygen <=> Cholest-4-en-3-one + Hydrogen peroxide (R01459, EC 1.1.3.6). Catalysed by cholesterol oxidase: Asera_22020.
* Pyridoxine <=> Pyridoxal. Pyridoxine + NADP+ <=> Pyridoxal + NADPH + H+ (R01708, EC 1.1.1.65). Catalysed by pyridoxine 4-dehydrogenase: Asera_33210, Asera_53160, Asera_54030, Asera_56350, Asera_60600, Asera_63760.
* Pyridoxamine <=> Pyridoxal. Pyridoxamine + H2O + Oxygen <=> Pyridoxal + Ammonia + Hydrogen peroxide (R01710, EC 1.4.3.5). Catalysed by pyridoxamine 5'-phosphate oxidase: pdxH (Asera_03700), Asera_45440.
* Pyridoxine <=> Pyridoxal. Pyridoxine + Oxygen <=> Pyridoxal + Hydrogen peroxide (R01711, EC 1.4.3.5). Catalysed by pyridoxamine 5'-phosphate oxidase: pdxH, Asera_45440.
* L-Homoserine <=> O-Phospho-L-homoserine. ATP + L-Homoserine <=> ADP + O-Phospho-L-homoserine (R01771, EC 2.7.1.39). Catalysed by homoserine kinase: thrB (Asera_38840).
* O-Phospho-L-homoserine <=> L-Threonine. O-Phospho-L-homoserine + H2O <=> L-Threonine + Orthophosphate (R01466, EC 4.2.3.1). Catalysed by threonine synthase: Asera_04430, Asera_38770.
* L-Threonine <=> Glycine. L-Threonine <=> Glycine + Acetaldehyde (R00751, EC 4.1.2.48). Catalysed by threonine aldolase: Asera_33190.
* L-Homoserine <=> L-Aspartate 4-semialdehyde. L-Homoserine + NAD+ <=> L-Aspartate 4-semialdehyde + NADH + H+ (R01773, EC 1.1.1.3). Catalysed by homoserine dehydrogenase: thrA (Asera_38760).
* L-Homoserine <=> L-Aspartate 4-semialdehyde. L-Homoserine + NADP+ <=> L-Aspartate 4-semialdehyde + NADPH + H+ (R01775, EC 1.1.1.3). Catalysed by homoserine dehydrogenase: thrA.
* L-Rhamnofuranose <=> L-Rhamnono-1,4-lactone. L-Rhamnofuranose + NAD+ <=> L-Rhamnono-1,4-lactone + NADH + H+ (R03942, EC 1.1.1.173). Catalysed by L-rhamnose 1-dehydrogenase: Asera_44360.
* L-Rhamnonate <=> 2-Dehydro-3-deoxy-L-rhamnonate. L-Rhamnonate <=> 2-Dehydro-3-deoxy-L-rhamnonate + H2O (R03774, EC 4.2.1.90). Catalysed by L-rhamnonate dehydratase: rhmD (Asera_44340).
* (4R,7R)-4-Isopropenyl-7-methyl-2-oxo-oxepanone <=> (3R)-6-Hydroxy-3-isopropenyl-heptanoate. (4R,7R)-4-Isopropenyl-7-methyl-2-oxo-oxepanone + H2O <=> (3R)-6-Hydroxy-3-isopropenyl-heptanoate (R06390, EC 3.1.1.83). Catalysed by epsilon-lactone hydrolase: Asera_41210, Asera_63270.
* epsilon-Caprolactone <=> 6-Hydroxyhexanoic acid. epsilon-Caprolactone + H2O <=> 6-Hydroxyhexanoic acid (R03751, EC 3.1.1.17, 3.1.1.83). Catalysed by gluconolactonase: Asera_53030; epsilon-lactone hydrolase: Asera_41210, Asera_63270.
* N-Succinyl-LL-2,6-diaminoheptanedioate <=> LL-2,6-Diaminoheptanedioate. N-Succinyl-LL-2,6-diaminoheptanedioate + H2O <=> Succinate + LL-2,6-Diaminoheptanedioate (R02734, EC 3.5.1.18). Catalysed by succinyl-diaminopimelate desuccinylase: dapE (Asera_23390), Asera_40940.
* LL-2,6-Diaminoheptanedioate <=> meso-2,6-Diaminoheptanedioate (R02735, EC 5.1.1.7). Catalysed by diaminopimelate epimerase: dapF (Asera_33410).
* meso-2,6-Diaminoheptanedioate <=> L-Lysine. meso-2,6-Diaminoheptanedioate <=> L-Lysine + CO2 (R00451, EC 4.1.1.20). Catalysed by diaminopimelate decarboxylase: lysA (Asera_38750).
* L-Fuculose 1-phosphate <=> (S)-Lactaldehyde + Glycerone phosphate. L-Fuculose 1-phosphate <=> Glycerone phosphate + (S)-Lactaldehyde (R02262, EC 4.1.2.17). Catalysed by L-fuculose-phosphate aldolase: fucA (Asera_08460).
* 2-Carboxy-2,5-dihydro-5-oxofuran-2-acetate <=> 2-Oxo-2,3-dihydrofuran-5-acetate. 2-Carboxy-2,5-dihydro-5-oxofuran-2-acetate <=> 2-Oxo-2,3-dihydrofuran-5-acetate + CO2 (R03470, EC 4.1.1.44). Catalysed by 4-carboxymuconolactone decarboxylase: Asera_50620.
* D-Allose 6-phosphate <=> D-Allulose 6-phosphate (R09030, EC 5.3.1.6). Catalysed by ribose 5-phosphate isomerase B: Asera_32070, Asera_61140.
* 3-Hydroxy-3-(4-methylpent-3-en-1-yl)glutaryl-CoA <=> 7-Methyl-3-oxo-6-octenoyl-CoA. 3-Hydroxy-3-(4-methylpent-3-en-1-yl)glutaryl-CoA <=> 7-Methyl-3-oxo-6-octenoyl-CoA + Acetate (R08090, EC 4.1.3.4). Catalysed by hydroxymethylglutaryl-CoA lyase: Asera_12100.
* 7-Methyl-3-oxo-6-octenoyl-CoA <=> 5-Methylhex-4-enoyl-CoA + Acetyl-CoA. 7-Methyl-3-oxo-6-octenoyl-CoA + CoA <=> 5-Methylhex-4-enoyl-CoA + Acetyl-CoA (R08091, EC 2.3.1.16). Catalysed by acetyl-CoA acyltransferase: fadA_1, fadA_3, Asera_63290.
* (2E)-5-Methylhexa-2,4-dienoyl-CoA <=> 3-Hydroxy-5-methylhex-4-enoyl-CoA. (2E)-5-Methylhexa-2,4-dienoyl-CoA + H2O <=> 3-Hydroxy-5-methylhex-4-enoyl-CoA (R08093, EC 4.2.1.17). Catalysed by enoyl-CoA hydratase: Asera_53360.
* 5-Methyl-3-oxo-4-hexenoyl-CoA <=> 3-Methylcrotonyl-CoA. 5-Methyl-3-oxo-4-hexenoyl-CoA + CoA <=> 3-Methylcrotonyl-CoA + Acetyl-CoA (R08095, EC 2.3.1.16). Catalysed by acetyl-CoA acyltransferase: fadA_1, fadA_3, Asera_63290.
* O-Phospho-L-serine <=> 3-Phosphonooxypyruvate. O-Phospho-L-serine + 2-Oxoglutarate <=> 3-Phosphonooxypyruvate + L-Glutamate (R04173, EC 2.6.1.52). Catalysed by phosphoserine aminotransferase: serC (Asera_03720).
* 2,3,4,5-Tetrahydrodipicolinate <=> (2S,4S)-4-Hydroxy-2,3,4,5-tetrahydrodipicolinate. 2,3,4,5-Tetrahydrodipicolinate + NAD+ + H2O <=> (2S,4S)-4-Hydroxy-2,3,4,5-tetrahydrodipicolinate + NADH + H+ (R04198, EC 1.17.1.8). Catalysed by 4-hydroxy-tetrahydrodipicolinate reductase: dapB (Asera_51080).
* 2,3,4,5-Tetrahydrodipicolinate <=> (2S,4S)-4-Hydroxy-2,3,4,5-tetrahydrodipicolinate. 2,3,4,5-Tetrahydrodipicolinate + NADP+ + H2O <=> (2S,4S)-4-Hydroxy-2,3,4,5-tetrahydrodipicolinate + NADPH + H+ (R04199, EC 1.17.1.8). Catalysed by 4-hydroxy-tetrahydrodipicolinate reductase: dapB.
* Protoanemonin <=> cis-Acetylacrylate. Protoanemonin + H2O <=> cis-Acetylacrylate (R05510, EC 3.1.1.45). Catalysed by carboxymethylenebutenolidase: Asera_07080, Asera_40670.
* 2,3,4,5-Tetrahydrodipicolinate <=> N-Succinyl-2-L-amino-6-oxoheptanedioate. Succinyl-CoA + 2,3,4,5-Tetrahydrodipicolinate + H2O <=> CoA + N-Succinyl-2-L-amino-6-oxoheptanedioate (R04365, EC 2.3.1.117). Catalysed by 2,3,4,5-tetrahydropyridine-2,6-dicarboxylate N-succinyltransferase: dapD (Asera_23330).
* N-Succinyl-LL-2,6-diaminoheptanedioate <=> N-Succinyl-2-L-amino-6-oxoheptanedioate. N-Succinyl-LL-2,6-diaminoheptanedioate + 2-Oxoglutarate <=> N-Succinyl-2-L-amino-6-oxoheptanedioate + L-Glutamate (R04475, EC 2.6.1.17). Catalysed by acetylornithine/N-succinyldiaminopimelate aminotransferase: argD (Asera_43830); N-succinyldiaminopimelate aminotransferase: Asera_51800.
* cis-4-Carboxymethylenebut-2-en-4-olide <=> 2-Maleylacetate. cis-4-Carboxymethylenebut-2-en-4-olide + H2O <=> 2-Maleylacetate (R03893, EC 3.1.1.45). Catalysed by carboxymethylenebutenolidase: Asera_07080, Asera_40670.
* 1,2-Dichloroethane <=> 2-Chloroethanol. 1,2-Dichloroethane + H2O <=> 2-Chloroethanol + Hydrochloric acid (R05284, EC 3.8.1.5). Catalysed by haloalkane dehalogenase: dhaA_1 (Asera_16660), dhaA_2 (Asera_64780).
* Chloroacetaldehyde <=> Chloroacetic acid. Chloroacetaldehyde + NAD+ + H2O <=> Chloroacetic acid + NADH + H+ (R05286, EC 1.2.1.3). Catalysed by aldehyde dehydrogenase (NAD+): Asera_00670.
* Chloroacetic acid <=> Glycolate. Chloroacetic acid + H2O <=> Glycolate + Hydrochloric acid (R05287, EC 3.8.1.3). Catalysed by haloacetate dehalogenase: Asera_63480.
* trans-1,3-Dichloropropene <=> trans-3-Chloro-2-propene-1-ol. trans-1,3-Dichloropropene + H2O <=> trans-3-Chloro-2-propene-1-ol + Hydrochloric acid (R05367, EC 3.8.1.5). Catalysed by haloalkane dehalogenase: dhaA_1, dhaA_2.
* trans-3-Chloro-2-propene-1-ol <=> trans-3-Chloroallyl aldehyde. trans-3-Chloro-2-propene-1-ol + NAD+ <=> trans-3-Chloroallyl aldehyde + NADH + H+ (R05233, EC 1.1.1.1). Catalysed by alcohol dehydrogenase, propanol-preferring: adh_2.
* trans-3-Chloroallyl aldehyde <=> trans-3-Chloroacrylic acid. trans-3-Chloroallyl aldehyde + H2O <=> trans-3-Chloroacrylic acid + 2 H+ (R05237, EC 1.2.1.3). Catalysed by aldehyde dehydrogenase (NAD+): Asera_00670.
* cis-1,3-Dichloropropene <=> cis-3-Chloro-2-propene-1-ol. cis-1,3-Dichloropropene + H2O <=> cis-3-Chloro-2-propene-1-ol + Hydrochloric acid (R05368, EC 3.8.1.5). Catalysed by haloalkane dehalogenase: dhaA_1, dhaA_2.
* cis-3-Chloro-2-propene-1-ol <=> cis-3-Chloroallyl aldehyde. cis-3-Chloro-2-propene-1-ol + NAD+ <=> cis-3-Chloroallyl aldehyde + NADH + H+ (R05234, EC 1.1.1.1). Catalysed by alcohol dehydrogenase, propanol-preferring: adh_2.
* cis-3-Chloroallyl aldehyde <=> cis-3-Chloroacrylic acid. cis-3-Chloroallyl aldehyde + H2O <=> cis-3-Chloroacrylic acid + 2 H+ (R05238, EC 1.2.1.3). Catalysed by aldehyde dehydrogenase (NAD+): Asera_00670.
* 4-Hydroxyphthalate <=> 3-Hydroxybenzoate. 4-Hydroxyphthalate <=> 3-Hydroxybenzoate + CO2 (R05375, EC 4.1.1.55). Catalysed by 4,5-dihydroxyphthalate decarboxylase: Asera_27620.
* 1,3,4,6-Tetrachloro-1,4-cyclohexadiene <=> 2,4,5-Trichloro-2,5-cyclohexadiene-1-ol. 1,3,4,6-Tetrachloro-1,4-cyclohexadiene + H2O <=> 2,4,5-Trichloro-2,5-cyclohexadiene-1-ol + Hydrochloric acid (R05369, EC 3.8.1.5). Catalysed by haloalkane dehalogenase: dhaA_1, dhaA_2.
* 2,4,5-Trichloro-2,5-cyclohexadiene-1-ol <=> 2,5-Dichloro-2,5-cyclohexadiene-1,4-diol. 2,4,5-Trichloro-2,5-cyclohexadiene-1-ol + H2O <=> 2,5-Dichloro-2,5-cyclohexadiene-1,4-diol + Hydrochloric acid (R05370, EC 3.8.1.5). Catalysed by haloalkane dehalogenase: dhaA_1, dhaA_2.
* Benzoylacetyl-CoA <=> Benzoyl-CoA. Benzoylacetyl-CoA + CoA <=> Benzoyl-CoA + Acetyl-CoA (R05506, EC 2.3.1.16). Catalysed by acetyl-CoA acyltransferase: fadA_1, fadA_3, Asera_63290.
* Phenylpropanoate <=> cis-3-(Carboxy-ethyl)-3,5-cyclo-hexadiene-1,2-diol. Phenylpropanoate + Oxygen + NADH + H+ <=> cis-3-(Carboxy-ethyl)-3,5-cyclo-hexadiene-1,2-diol + NAD+ (R06782, EC 1.14.12.19). Catalysed by 3-phenylpropionate/trans-cinnamate dioxygenase ferredoxin reductase component: Asera_34480, Asera_57190; 3-phenylpropionate/trans-cinnamate dioxygenase ferredoxin component: Asera_48750.
* cis-2-Chloro-4-carboxymethylenebut-2-en-1,4-olide <=> 2-Chloromaleylacetate. cis-2-Chloro-4-carboxymethylenebut-2-en-1,4-olide + H2O <=> 2-Chloromaleylacetate (R05511, EC 3.1.1.45). Catalysed by carboxymethylenebutenolidase: Asera_07080, Asera_40670.
* trans-4-Carboxymethylenebut-2-en-4-olide <=> 2-Maleylacetate. trans-4-Carboxymethylenebut-2-en-4-olide + H2O <=> 2-Maleylacetate (R06838, EC 3.1.1.45). Catalysed by carboxymethylenebutenolidase: Asera_07080, Asera_40670.
* Ferulate <=> Feruloyl-CoA. Ferulate + CoA + ATP <=> Feruloyl-CoA + Products of ATP breakdown (R05744, EC 6.2.1.34). Catalysed by trans-feruloyl-CoA synthase: Asera_26790.
* (4S,7R)-4-Isopropenyl-7-methyl-2-oxo-oxepanone <=> (3S)-6-Hydroxy-3-isopropenyl-heptanoate. (4S,7R)-4-Isopropenyl-7-methyl-2-oxo-oxepanone + H2O <=> (3S)-6-Hydroxy-3-isopropenyl-heptanoate (R06392, EC 3.1.1.83). Catalysed by epsilon-lactone hydrolase: Asera_41210, Asera_63270.
* 2,5-Dichloro-carboxymethylenebut-2-en-4-olide <=> 2,5-Dichloro-4-oxohex-2-enedioate. 2,5-Dichloro-carboxymethylenebut-2-en-4-olide + H2O <=> 2,5-Dichloro-4-oxohex-2-enedioate (R06835, EC 3.1.1.45). Catalysed by carboxymethylenebutenolidase: Asera_07080, Asera_40670.
* 1-Hydroxymethylnaphthalene <=> 1-Naphthaldehyde. 1-Hydroxymethylnaphthalene + NAD+ <=> 1-Naphthaldehyde + NADH + H+ (R06917, EC 1.1.1.1). Catalysed by alcohol dehydrogenase, propanol-preferring: adh_2.
* (2-Naphthyl)methanol <=> 2-Naphthaldehyde. (2-Naphthyl)methanol + NAD+ <=> 2-Naphthaldehyde + NADH + H+ (R06927, EC 1.1.1.1). Catalysed by alcohol dehydrogenase, propanol-preferring: adh_2.
* 2-Phenylacetamide <=> Phenylacetic acid. 2-Phenylacetamide + H2O <=> Phenylacetic acid + Ammonia (R02540, EC 3.5.1.4). Catalysed by amidase: amiB2, amiE_1, Asera_27430, Asera_31920.
* beta-1,2,3,4,5,6-Hexachlorocyclohexane <=> beta-2,3,4,5,6-Pentachlorocyclohexanol. beta-1,2,3,4,5,6-Hexachlorocyclohexane + H2O <=> beta-2,3,4,5,6-Pentachlorocyclohexanol + Hydrochloric acid (R07669, EC 3.8.1.5). Catalysed by haloalkane dehalogenase: dhaA_1, dhaA_2.
* beta-2,3,4,5,6-Pentachlorocyclohexanol <=> beta-2,3,5,6-Tetrachloro-1,4-cyclohexanediol. beta-2,3,4,5,6-Pentachlorocyclohexanol + H2O <=> beta-2,3,5,6-Tetrachloro-1,4-cyclohexanediol + Hydrochloric acid (R07670, EC 3.8.1.5). Catalysed by haloalkane dehalogenase: dhaA_1, dhaA_2.
* Benzamide <=> Benzoate. Benzamide + H2O <=> Benzoate + Ammonia (R05590, EC 3.5.1.4). Catalysed by amidase: amiB2, amiE_1, Asera_27430, Asera_31920.
* 5-Fluoromuconolactone <=> 2-Maleylacetate. 5-Fluoromuconolactone + H2O <=> 2-Maleylacetate + Hydrofluoric acid (R08120, EC 3.1.1.45). Catalysed by carboxymethylenebutenolidase: Asera_07080, Asera_40670.
* 4-Fluoromuconolactone <=> 2-Maleylacetate. 4-Fluoromuconolactone + H2O <=> 2-Maleylacetate + Hydrofluoric acid (R08121, EC 3.1.1.45). Catalysed by carboxymethylenebutenolidase: Asera_07080, Asera_40670.
* L-Fucose <=> L-Fucono-1,5-lactone. L-Fucose + NAD+ <=> L-Fucono-1,5-lactone + NADH + H+ (R08926, EC 1.1.1.122). Catalysed by D-threo-aldose 1-dehydrogenase: Asera_54490.
* L-Fucono-1,5-lactone <=> L-Fuconate. L-Fucono-1,5-lactone + H2O <=> L-Fuconate (R10689, EC 3.1.1.120). Catalysed by L-fucono-1,5-lactonase: Asera_54480.
* L-Fuconate <=> 2-Dehydro-3-deoxy-L-fuconate. L-Fuconate <=> 2-Dehydro-3-deoxy-L-fuconate + H2O (R03688, EC 4.2.1.68). Catalysed by L-fuconate dehydratase: Asera_54460.
* 2,3,5-Trichlorodienelactone <=> 2,3,5-Trichloromaleylacetate. 2,3,5-Trichlorodienelactone + H2O <=> 2,3,5-Trichloromaleylacetate (R09136, EC 3.1.1.45). Catalysed by carboxymethylenebutenolidase: Asera_07080, Asera_40670.
* 3-Chloro-2-methyldienelactone <=> 3-Chloro-2-methylmaleylacetate. 3-Chloro-2-methyldienelactone + H2O <=> 3-Chloro-2-methylmaleylacetate (R09220, EC 3.1.1.45). Catalysed by carboxymethylenebutenolidase: Asera_07080, Asera_40670.
* 2-Chloro-5-methyl-cis-dienelactone <=> 2-Chloro-5-methylmaleylacetate. 2-Chloro-5-methyl-cis-dienelactone + H2O <=> 2-Chloro-5-methylmaleylacetate (R09222, EC 3.1.1.45). Catalysed by carboxymethylenebutenolidase: Asera_07080, Asera_40670.
* 1D-chiro-Inositol <=> 1-Keto-D-chiro-inositol. 1D-chiro-Inositol + NAD+ <=> 1-Keto-D-chiro-inositol + NADH + H+ (R09951, EC 1.1.1.369). Catalysed by myo-inositol 2-dehydrogenase / D-chiro-inositol 1-dehydrogenase: iolG.
* Methanesulfonic acid <=> Sulfite. Methanesulfonic acid + Reduced FMN + Oxygen <=> FMN + Sulfite + H2O + Formaldehyde (R10206, EC 1.14.14.34, 1.14.14.5). Catalysed by FMN reductase: Asera_17270, msuE (Asera_29210).
* L-Rhamnose <=> L-Rhamnono-1,4-lactone. L-Rhamnose + NADP+ <=> L-Rhamnono-1,4-lactone + NADPH + H+ (R10788, EC 1.1.1.377, 1.1.1.378). Catalysed by L-rhamnose 1-dehydrogenase: Asera_44360.
* L-Rhamnose <=> L-Rhamnono-1,4-lactone. L-Rhamnose + NAD+ <=> L-Rhamnono-1,4-lactone + NADH + H+ (R10995, EC 1.1.1.378). Catalysed by L-rhamnose 1-dehydrogenase: Asera_44360.
* 3,24-Dioxocholest-4-en-26-oyl-CoA <=> 3-Oxochol-4-en-24-oyl-CoA. 3,24-Dioxocholest-4-en-26-oyl-CoA + CoA <=> 3-Oxochol-4-en-24-oyl-CoA + Propanoyl-CoA (R13467, EC 2.3.1.16). Catalysed by acetyl-CoA acyltransferase: fadA_1, fadA_3, Asera_63290.
* 3,22-Dioxochol-4-en-24-oyl-CoA <=> 3-Oxopregnene-20-carboxyl-CoA. 3,22-Dioxochol-4-en-24-oyl-CoA + CoA <=> 3-Oxopregnene-20-carboxyl-CoA + Acetyl-CoA (R13471, EC 2.3.1.16). Catalysed by acetyl-CoA acyltransferase: fadA_1, fadA_3, Asera_63290.
* 3-[(3aS,4S,5R,7aS)-5-Hydroxy-7a-methyl-1-oxooctahydro-1H-inden-4-yl]-3-oxopropanoyl-CoA <=> (3aS,4S,5R,7aS)-5-Hydroxy-7a-methyl-1-oxooctahydro-1H-indene-4-carboxyl-CoA + Acetyl-CoA. 3-[(3aS,4S,5R,7aS)-5-Hydroxy-7a-methyl-1-oxooctahydro-1H-inden-4-yl]-3-oxopropanoyl-CoA + CoA <=> (3aS,4S,5R,7aS)-5-Hydroxy-7a-methyl-1-oxooctahydro-1H-indene-4-carboxyl-CoA + Acetyl-CoA (R13479, EC 2.3.1.16). Catalysed by acetyl-CoA acyltransferase: fadA_1, fadA_3, Asera_63290.
* 9-Carboxy-6-methyl-3,7-dioxononanoyl-CoA <=> 7-Carboxy-4-methyl-5-oxoheptanoyl-CoA. 9-Carboxy-6-methyl-3,7-dioxononanoyl-CoA + CoA <=> 7-Carboxy-4-methyl-5-oxoheptanoyl-CoA + Acetyl-CoA (R13483, EC 2.3.1.16). Catalysed by acetyl-CoA acyltransferase: fadA_1, fadA_3, Asera_63290.

## Other genes on the map
* Asera_48560: CoA transferase [K01796; EC 5.1.99.4]
* prpB2 (Asera_17600): putative 2-methylisocitrate lyase 2 [K03417; EC 4.1.3.30]
* gdh (Asera_38870): threonine dehydrogenase [K22969; EC 1.1.1.47]

This pathway is Microbial metabolism in diverse environments - Actinocatenispora sera.
KEGG pathway aser01120

## Modules complete in this genome
* Ectoine biosynthesis, aspartate => ectoine (M00033)
* Pentose phosphate pathway (Pentose phosphate cycle) (M00004)
* Pentose phosphate pathway, oxidative phase, glucose-6P => ribulose-5P (M00006)
* Pentose phosphate pathway, non-oxidative phase, fructose-6P => ribose-5P (M00007)
* CAM (Crassulacean acid metabolism), dark (M00168)
